# Cardiolipin Biosynthesis CL(i-12:0/i-12:0/i-20:0/i-22:0) (SMP0051330, PW052238)

Organism: Homo sapiens
Category: Disease

## Reactions and transport
1. NADH + Dihydroxyacetone phosphate + Hydrogen Ion => NAD + Glycerol 3-phosphate; catalyst: Glycerol-3-phosphate dehydrogenase [NAD(+)], cytoplasmic (GPD1)
2. Isododecanoyl-CoA + Glycerol 3-phosphate => Coenzyme A + LPA(i-12:0/0:0); catalyst: Glycerol-3-phosphate acyltransferase 1, mitochondrial (GPAM)
3. LPA(i-12:0/0:0) + Isododecanoyl-CoA => Coenzyme A + PA(i-12:0/i-12:0); catalyst: 1-acyl-sn-glycerol-3-phosphate acyltransferase epsilon (AGPAT5)
4. PA(i-12:0/i-12:0) + Cytidine triphosphate => Pyrophosphate + CDP-DG(i-12:0/i-12:0); catalyst: Phosphatidate cytidylyltransferase 2 (CDS2); EC 2.7.7.41
5. CDP-DG(i-12:0/i-12:0) + Glycerol 3-phosphate => Cytidine monophosphate + PGP(i-12:0/i-12:0); catalyst: CDP-diacylglycerol--glycerol-3-phosphate 3-phosphatidyltransferase, mitochondrial (PGS1); EC 2.7.8.5
6. Water + PGP(i-12:0/i-12:0) => PG(i-12:0/i-12:0) + Phosphate; catalyst: Phosphatidylglycerophosphatase and protein-tyrosine phosphatase 1 (PTPMT1)
7. PG(i-12:0/i-12:0) + CDP-DG(i-20:0/i-22:0) => Cytidine monophosphate + CL(i-12:0/i-12:0/i-20:0/i-22:0); catalyst: Cardiolipin synthase (CRLS1)

## Linked pathways
Glycolysis via Dihydroxyacetone phosphate

## Proteins
Phosphatidate cytidylyltransferase 2 (CDS2, O95674); Cardiolipin synthase (CRLS1, Q9UJA2); CDP-diacylglycerol--glycerol-3-phosphate 3-phosphatidyltransferase, mitochondrial (PGS1, Q32NB8); Glycerol-3-phosphate acyltransferase 1, mitochondrial (GPAM, Q9HCL2); Glycerol-3-phosphate dehydrogenase [NAD(+)], cytoplasmic (GPD1, P21695); Phosphatidylglycerophosphatase and protein-tyrosine phosphatase 1 (PTPMT1, Q8WUK0); 1-acyl-sn-glycerol-3-phosphate acyltransferase epsilon (AGPAT5, Q9NUQ2)

## Metabolites
CDP-DG(i-12:0/i-12:0); CDP-DG(i-20:0/i-22:0); CL(i-12:0/i-12:0/i-20:0/i-22:0); Coenzyme A; Cytidine monophosphate; Cytidine triphosphate; Dihydroxyacetone phosphate; Glycerol 3-phosphate; Hydrogen Ion; Isododecanoyl-CoA; LPA(i-12:0/0:0); NAD; NADH; PA(i-12:0/i-12:0); PG(i-12:0/i-12:0); PGP(i-12:0/i-12:0); Phosphate; Pyrophosphate; Water

## Description
Cardiolipin (CL) is an important component of the inner mitochondrial membrane where it constitutes about 20% of the total lipid composition. It is essential for the optimal function of numerous enzymes that are involved in mitochondrial energy metabolism. (Wikipedia) Cardiolipin biosynthesis occurs mainly in the mitochondria, but there also exists an alternative synthesis route for CDP-diacylglycerol that takes place in the endoplasmic reticulum. This second route may supplement this pathway. All membrane-localized enzymes are coloured dark green in the image. First, dihydroxyacetone phosphate (or glycerone phosphate) from glycolysis is used by the cytosolic enzyme glycerol-3-phosphate dehydrogenase [NAD(+)] to synthesize sn-glycerol 3-phosphate. Second, the mitochondrial outer membrane enzyme glycerol-3-phosphate acyltransferase esterifies an acyl-group to the sn-1 position of sn-glycerol 3-phosphate to form 1-acyl-sn-glycerol 3-phosphate (lysophosphatidic acid or LPA). Third, the enzyme 1-acyl-sn-glycerol-3-phosphate acyltransferase converts LPA into phosphatidic acid (PA or 1,2-diacyl-sn-glycerol 3-phosphate) by esterifying an acyl-group to the sn-2 position of the glycerol backbone. PA is then transferred to the inner mitochondrial membrane to continue cardiolipin synthesis. Fourth, magnesium-dependent phosphatidate cytidylyltransferase catalyzes the conversion of PA into CDP-diacylglycerol. Fifth, CDP-diacylglycerol--glycerol-3-phosphate 3-phosphatidyltransferase synthesizes phosphatidylglycerophosphate (PGP). Sixth, phosphatidylglycerophosphatase and protein-tyrosine phosphatase dephosphorylates PGP to form phosphatidylglycerol (PG). Last, cardiolipin synthase catalyzes the synthesis of cardiolipin by transferring a phosphatidyl group from a second CDP-diacylglycerol to PG. It requires a divalent metal cation cofactor. Newly synthesized cardiolipins undergo remodeling, a process carried out by the enzyme tafazzin. A mutated tafazzin gene disrupts this post-synthetic remodeling and causes Barth syndrome (BTHS), an X-linked human disease (PMID: 16973164). BTHS patients seem to lack acyl specificity and consequently, many potential cardiolipin species can exist (PMID: 16226238).

## References
PMID 16678169, PMID 21173190, PMID 22409430, PMID 18238778, PMID 16460752, PMID 24549054, PMID 7772607, PMID 14702039, PMID 17974005